AGORA2 Pseudomonas mendocina DLHK: genome-scale metabolic model of Pseudomonas mendocina DLHK (version 2.01)
AGORA2 reconstructs the metabolism of human-associated microbes: drafts from KBase/ModelSEED refined with the DEMETER pipeline (Heinken et al. 2023, PMID 36658342).

The model has 1535 reactions, 1352 metabolites and 849 genes. Metabolites by compartment: cytoplasm 1056, extracellular 148, periplasm 148.
Reactions are grouped by the subsystem they have in other AGORA2 strains.

Subsystems (reactions, genes):
- Transport, periplasmatic: 308, 0
- Glycerophospholipid metabolism: 181, 33
- Exchange/demand reaction: 156, 106
- Fatty acid synthesis: 124, 41
- Nucleotide interconversion: 49, 35
- Valine, leucine, and isoleucine metabolism: 44, 59
- Arginine and proline metabolism: 30, 41
- Lipopolysaccharide biosynthesis: 30, 17
- Vitamin B12 metabolism: 27, 18
- Glycolysis/gluconeogenesis: 27, 38
- Cell wall biosynthesis: 26, 22
- Glycine, serine, alanine, and threonine metabolism: 23, 37
- Citric acid cycle: 21, 17
- Folate metabolism: 21, 22
- Respiration: 21, 21
- Pentose phosphate pathway: 20, 16
- Pyruvate metabolism: 18, 30
- Peptide metabolism: 18, 4
- Ubiquinone and other terpenoid-quinone biosynthesis: 17, 8
- Methionine and cysteine metabolism: 17, 16
- NAD metabolism: 17, 17
- Histidine metabolism: 16, 23
- Terpenoid backbone biosynthesis: 14, 8
- Phenylalanine metabolism: 13, 15
- Glyoxylate and dicarboxylate metabolism: 13, 22
- Purine synthesis: 12, 11
- Vitamin B2 metabolism: 12, 12
- Purine catabolism: 11, 13
- CoA synthesis: 11, 13
- Starch and sucrose metabolism: 11, 9
- Vitamin B6 metabolism: 10, 10
- Alanine and aspartate metabolism: 10, 20
- Pyrimidine catabolism: 10, 9
- Butanoate metabolism: 9, 17
- Glutamate metabolism: 9, 13
- Tryptophan metabolism: 9, 17
- Fatty acid oxidation: 9, 16
- Thiamine metabolism: 9, 8
- Fructose and mannose metabolism: 9, 9
- Pyrimidine synthesis: 9, 18
- Aminosugar metabolism: 9, 11
- Heme synthesis: 9, 8
- Glutathione metabolism: 8, 12
- Propanoate metabolism: 8, 21
- Drug metabolism: 7, 3
- Lysine metabolism: 7, 7
- Tyrosine metabolism: 6, 15
- Urea cycle: 6, 7
- Unassigned: 6, 10
- Sulfur metabolism: 6, 10
- Biotin metabolism: 5, 7
- Pentose and glucuronate interconversions: 4, 2
- Benzoate degradation: 4, 5
- Others: 4, 7
- Beta-alanine metabolism: 4, 8
- Nucleotide salvage pathway: 4, 4
- Ascorbate and aldarate metabolism: 4, 4
- Tetrahydrobiopterin metabolism: 4, 5
- Cholesterol metabolism: 3, 2
- Inositol phosphate metabolism: 3, 1
- Nitrogen metabolism: 3, 3
- ROS detoxification: 3, 9
- Aminobenzoate degradation: 2, 3
- Nucleotide sugar metabolism: 2, 2
- Galactose metabolism: 2, 6
- Miscellaneous: 2, 1
- Carbon fixation pathways in prokaryotes: 1, 7
- Methane metabolism: 1, 0
- Transport, extracellular: 1, 0
- tRNA Charging: 1, 1
- Biosynthesis of siderophore group nonribosomal peptides: 1, 3
- Oxidative phosphorylation: 1, 1
- Selenoamino acid metabolism: 1, 2
- Naphthalene degradation: 1, 1
- Reactions with no subsystem: 1, 0